AGORA 1.03 Methylobacterium mesophilicum SR1.6/6: Lipopolysaccharide biosynthesis
Organism: Methylobacterium mesophilicum SR1.6/6
30 reactions and 11 genes.

1. 3-deoxy-D-manno-octulosonic-acid 8-phosphate synthease, reversible
   D-Arabinose 5-phosphate + H2O + Phosphoenolpyruvate ⇌ 3-Deoxy-D-manno-octulosonate 8-phosphate + phosphate  (cytosol)
   Genes: g.32388.CDS.3133

2. 3-deoxy-manno-octulosonate-8-phosphatase, EC 3.1.3.45
   H2O + 3-Deoxy-D-manno-octulosonate 8-phosphate → 3-Deoxy-D-manno-2-octulosonate + phosphate  (cytosol)
   Genes: unknown gene

3. 3-deoxy-manno-octulosonate cytidylyltransferase, EC 2.7.7.38
   CTP + 3-Deoxy-D-manno-2-octulosonate → CMP-3-deoxy-D-manno-octulosonate + Diphosphate  (cytosol)
   Genes: g.32388.CDS.5648 or g.32388.CDS.1992

4. 3-deoxy-D-manno-octulosonic acid transferase
   CMP-3-deoxy-D-manno-octulosonate + KDO-lipid IV(A) ⇌ CMP + H+ + KDO(2)-lipid IV(A)  (cytosol)
   Genes: g.32388.CDS.3752

5. Endotoxin Synthesis (lauroyl transferase), EC 2.3.1.241
   Dodecanoyl-ACP (n-C12:0ACP) + KDO(2)-lipid IV(A) → acyl carrier protein + KDO(2)-lipid IV(A) with laurate  (cytosol)
   Genes: g.32388.CDS.628

6. Endotoxin Synthesis (myristoyl transferase), EC 2.3.1.243
   KDO(2)-lipid IV(A) with laurate + Myristoyl-ACP (n-C14:0ACP) → acyl carrier protein + KDO(2)-lipid (A)  (cytosol)
   Genes: unknown gene

7. heptosyltransferase I (LPS core synthesis), EC 2.4
   ADP-L-glycero-D-manno-heptose + KDO(2)-lipid (A) → ADP + H+ + heptosyl-kdo2-lipidA  (cytosol)
   Genes: unknown gene

8. heptosyltransferase II (LPS core synthesis), EC 2
   ADP-L-glycero-D-manno-heptose + heptosyl-kdo2-lipidA → ADP + H+ + heptosyl-heptosyl-kdo2-lipidA  (cytosol)
   Genes: unknown gene

9. LPS heptose kinase I (LPS core synthesis)
   ATP + heptosyl-heptosyl-kdo2-lipidA → ADP + H+ + phospho-heptosyl-heptosyl-kdo2-lipidA  (cytosol)
   Genes: unknown gene

10. heptosyltransferase III (LPS core synthesis)
   ADP-L-glycero-D-manno-heptose + phospho-heptosyl-heptosyl-kdo2-lipidA → ADP + H+ + heptosyl-phospho-heptosyl-heptosyl-kdo2-lipidA  (cytosol)
   Genes: unknown gene

11. LPS heptose kinase II (LPS core synthesis)
   ATP + heptosyl-phospho-heptosyl-heptosyl-kdo2-lipidA → ADP + H+ + phospho-heptosyl-phospho-heptosyl-heptosyl-kdo2-lipidA  (cytosol)
   Genes: unknown gene

12. 3-deoxy-D-manno-octulosonic acid transferase III (LPS core biosynthesis)
   CMP-3-deoxy-D-manno-octulosonate + phospho-heptosyl-phospho-heptosyl-heptosyl-kdo2-lipidA → CMP + H+ + kdo-phospho-heptosyl-phospho-heptosyl-heptosyl-kdo2-lipidA  (cytosol)
   Genes: unknown gene

13. rhamnosyltransferase I (LPS core biosynthesis)
   dTDP-L-rhamnose + kdo-phospho-heptosyl-phospho-heptosyl-heptosyl-kdo2-lipidA → dTDP + H+ + inner core oligosaccharide lipid A (E coli)  (cytosol)
   Genes: unknown gene

14. glucosyltransferase I (LPS core synthesis)
   inner core oligosaccharide lipid A (E coli) + UDPglucose → glucosyl-inner core oligosaccharide lipid A + H+ + UDP  (cytosol)
   Genes: unknown gene

15. galactosyltransferase I (LPS core synthesis)
   glucosyl-inner core oligosaccharide lipid A + UDPglucose → galactosyl-glucosyl-inner core oligosaccharide lipid A + H+ + UDP  (cytosol)
   Genes: unknown gene

16. glucosyltransferase II (LPS core synthesis)
   galactosyl-glucosyl-inner core oligosaccharide lipid A + UDPglucose → glucosyl-galactosyl-glucosyl-inner core oligosaccharide lipid A + H+ + UDP  (cytosol)
   Genes: unknown gene

17. glucosyltransferase III (LPS core synthesis)
   glucosyl-galactosyl-glucosyl-inner core oligosaccharide lipid A + UDPglucose → glucosyl-glucosyl-galactosyl-glucosyl-inner core oligosaccharide lipid A + H+ + UDP  (cytosol)
   Genes: unknown gene

18. heptosyltransferase IV (LPS core synthesis), EC 2.4.1.56
   ADP-L-glycero-D-manno-heptose + glucosyl-glucosyl-galactosyl-glucosyl-inner core oligosaccharide lipid A → ADP + core oligosaccharide lipid A + H+  (cytosol)
   Genes: unknown gene

19. 3-deoxy-D-manno-octulosonic acid transferase, EC 2.4.99.12
   CMP-3-deoxy-D-manno-octulosonate + 2,3,23-Tetrakis(beta-hydroxymyristoyl)-D-glucosaminyl-1,6-beta-D-glucosamine 1,4-bisphosphate → CMP + H+ + KDO-lipid IV(A)  (cytosol)
   Genes: g.32388.CDS.3752

20. sedoheptulose 7-phosphate isomerase (reversible)
   Sedoheptulose 7-phosphate ⇌ D-Glycero-D-manno-heptose 7-phosphate  (cytosol)
   Genes: unknown gene

21. D-glycero-D-manno-heptose 7-phosphate kinase
   ATP + D-Glycero-D-manno-heptose 7-phosphate → ADP + D-Glycero-D-manno-heptose 1,7-bisphosphate + H+  (cytosol)
   Genes: unknown gene

22. D-glycero-D-manno-heptose 1,7-bisphosphate phosphatase
   D-Glycero-D-manno-heptose 1,7-bisphosphate + H2O → D-Glycero-D-manno-heptose 1-phosphate + phosphate  (cytosol)
   Genes: unknown gene

23. D-glycero-D-manno-hepose 1-phosphate adenyltransferase, EC 2.7.7.70
   ATP + D-Glycero-D-manno-heptose 1-phosphate + H+ → ADP-D-glycero-D-manno-heptose + Diphosphate  (cytosol)
   Genes: unknown gene

24. ADP-D-glycero-D-manno-heptose epimerase, EC 5.1.3.20
   ADP-D-glycero-D-manno-heptose → ADP-L-glycero-D-manno-heptose  (cytosol)
   Genes: unknown gene

25. dTDP-4-dehydrorhamnose reductase, reversible
   dTDP-4-dehydro-6-deoxy-L-mannose(2-) + H+ + NADPH ⇌ dTDP-L-rhamnose + NADP+  (cytosol)
   Genes: g.32388.CDS.5291 or g.32388.CDS.5291

26. UDP-3-O-acetylglucosamine deacetylase, EC 3.5.1.108
   H2O + UDP-3-O-(3-hydroxytetradecanoyl)-N-acetylglucosamine → acetate + UDP-3-O-(3-hydroxytetradecanoyl)-D-glucosamine  (cytosol)
   Genes: g.32388.CDS.432 or g.32388.CDS.4841

27. UDP-3-O-(3-hydroxymyristoyl)glucosamine acyltransferase, EC 2.3.1.191
   (R)-3-Hydroxytetradecanoyl-[acyl-carrier protein] + UDP-3-O-(3-hydroxytetradecanoyl)-D-glucosamine → acyl carrier protein + H+ + UDP-2,3-bis(3-hydroxytetradecanoyl)glucosamine  (cytosol)
   Genes: g.32388.CDS.1988

28. Lipid A disaccaride synthase, EC 2.4.1.182
   2,3-Bis(3-hydroxytetradecanoyl)-beta-D-glucosaminyl 1-phosphate + UDP-2,3-bis(3-hydroxytetradecanoyl)glucosamine → H+ + Lipid A Disaccharide + UDP  (cytosol)
   Genes: g.32388.CDS.1855

29. Tetraacyldisaccharide 4kinase, EC 2.7.1.130
   ATP + Lipid A Disaccharide → ADP + H+ + 2,3,23-Tetrakis(beta-hydroxymyristoyl)-D-glucosaminyl-1,6-beta-D-glucosamine 1,4-bisphosphate  (cytosol)
   Genes: g.32388.CDS.3529

30. UDP-sugar hydrolase, EC 3.6.1.54
   H2O + UDP-2,3-bis(3-hydroxytetradecanoyl)glucosamine → 2 H+ + 2,3-Bis(3-hydroxytetradecanoyl)-beta-D-glucosaminyl 1-phosphate + UMP  (cytosol)
   Genes: unknown gene